Pyrimidine catabolism in Streptococcus lutetiensis 033
Subsystem of AGORA 1.03 Streptococcus lutetiensis 033, a genome-scale metabolic model of Streptococcus lutetiensis 033. It holds 11 reactions and 6 genes.

reaction | equation | compartment | EC | gene rule | PMID
DCMPDA: DCMP Deaminase | dCMP + H2O + H+ <-> dUMP + Ammonium | cytosol | 3.5.4.12 | g.206799.CDS.1877 | -
NTD1: 5-Nucleotidase (dUMP) | dUMP + H2O -> Deoxyuridine + phosphate | cytosol | 3.1.3.5, 3.1.3.89 | - | -
DCYTD: Deoxycytidine Deaminase | Deoxycytidine + H2O + H+ -> Deoxyuridine + Ammonium | cytosol | 3.5.4.5 | g.206799.CDS.38 | -
DUTPDP: DUTP Diphosphatase | dUTP + H2O -> dUMP + H+ + Diphosphate | cytosol | 3.6.1.-, 3.6.1.23, 3.6.1.9 | g.206799.CDS.1076 or g.206799.CDS.201 | -
NTD2: 5-Nucleotidase (UMP) | H2O + UMP -> phosphate + Uridine | cytosol | 3.1.3.5 | - | -
PYNP2r: Pyrimidine-Nucleoside Phosphorylase (Uracil) | phosphate + Uridine <-> alpha-D-Ribose 1-phosphate + uracil | cytosol | 2.4.2.2, 2.4.2.3 | g.206799.CDS.92 | -
NTD4: 5-Nucleotidase (CMP) | CMP + H2O -> Cytidine + phosphate | cytosol | 3.1.3.5, 3.1.3.91 | - | -
CYTD: Cytidine Deaminase | Cytidine + H2O + H+ -> Ammonium + Uridine | cytosol | 3.5.4.5 | g.206799.CDS.38 | -
NTD5: 5-Nucleotidase (dTMP) | dTMP + H2O -> phosphate + Thymidine | cytosol | 3.1.3.35, 3.1.3.5, 3.1.3.89 | - | -
r0236: 5, 6-Dihydrouracil:NAD+ Oxidoreductase | 5,6-dihydrouracil + NAD+ -> H+ + NADH + uracil | cytosol | - | g.206799.CDS.1626 | -
r0330: 5, 6-Dihydrothymine:NAD+ Oxidoreductase | H+ + NADH + Thymine -> 5,6-dihydrothymine + NAD+ | cytosol | 1.3.1.1 | g.206799.CDS.1626 | -